One subsystem of Pseudomonas putida KT2440 (brsynth/rptools), a genome-scale metabolic model of Pseudomonas putida KT2440: 9 reactions and 10 genes.

1. R435A649E, EC 5.4.2.1, 5.4.2.11, 5.4.2.12
   3-phospho-D-glycerate ⇌ 2-phospho-D-glycerate  (cytoplasm)
   Genes: GPMI_PSEPK
   Rhea 15901, 15902; KEGG R01518; MetaNetX MNXR102547

2. RD3DAA704, EC 4.2.1.11
   2-phospho-D-glycerate ⇌ H2O + phosphoenolpyruvate  (cytoplasm)
   Genes: ENO_PSEPK
   Rhea 10164, 10165; KEGG R00658; MetaNetX MNXR97932

3. RC978DBA, EC 2.7.1.40
   H(+) + ADP + phosphoenolpyruvate → pyruvate + ATP  (cytoplasm)
   Genes: Q88EZ9_PSEPK or Q88N54_PSEPK
   Rhea 18157, 18158; KEGG R00200; MetaNetX MNXR103371

4. R269FD9C3, EC 2.7.9.2
   H2O + pyruvate + ATP → 2 H(+) + AMP + phosphoenolpyruvate + phosphate  (cytoplasm)
   Genes: Q88L53_PSEPK
   Rhea 11364, 11365; KEGG R00199; MetaNetX MNXR103140

5. R63B5848B, EC 2.7.1.1, 2.7.1.2
   ATP + D-glucose → H(+) + D-glucopyranose 6-phosphate + ADP  (cytoplasm)
   Genes: Q88P42_PSEPK
   Rhea 17825, 17826; KEGG R00299; MetaNetX MNXR100612

6. RAFECFB27, EC 4.1.2.13
   D-fructose 1,6-bisphosphate ⇌ D-glyceraldehyde 3-phosphate + dihydroxyacetone phosphate  (cytoplasm)
   Genes: Q88D67_PSEPK
   Rhea 14729, 14730; KEGG R01068; MetaNetX MNXR99459

7. R95BAE1CE, EC 1.2.1.12, 1.2.1.59
   H(+) + NADH + 3-phospho-D-glyceroyl phosphate ⇌ D-glyceraldehyde 3-phosphate + NAD(+) + phosphate  (cytoplasm)
   Genes: Q88P44_PSEPK
   Rhea 10300, 10301; KEGG R01061; MetaNetX MNXR100040

8. R9FED80B1, EC 5.3.1.1
   D-glyceraldehyde 3-phosphate ⇌ dihydroxyacetone phosphate  (cytoplasm)
   Genes: TPIS_PSEPK
   Rhea 18585, 18586; KEGG R01015; MetaNetX MNXR104918

9. RFDE90BF1, EC 2.7.2.3
   3-phospho-D-glycerate + ATP ⇌ 3-phospho-D-glyceroyl phosphate + ADP  (cytoplasm)
   Genes: PGK_PSEPK
   Rhea 14801, 14802; KEGG R01512; MetaNetX MNXR102538

Genes: Q88L53_PSEPK, GPMI_PSEPK, Q88P42_PSEPK, Q88P44_PSEPK, TPIS_PSEPK, Q88D67_PSEPK, Q88EZ9_PSEPK, Q88N54_PSEPK, ENO_PSEPK, PGK_PSEPK

Subsystem: seed:Glycolysis and Gluconeogenesis/Glyceraldehyde3P to Pyruvate